alpha-Linolenic acid metabolism in an organism or community that the file does not name
Subsystem of Model Exported from COBRA Toolbox (ashi198/GSMM_internship), a genome-scale metabolic model of an organism or community that the file does not name. It holds 5 reactions and 2 genes.

1. rxn07649
   H2O + Phosphatidylcholine <-> 1-Acyl-sn-glycero-3-phosphocholine + (9Z,12Z,15Z)-Octadecatrienoic acid  (unknownCompartment1)
   Genes: WP_102299109.1
   Note: Included by getKEGGModelForOrganism (using HMMs)

2. rxn07650
   H2O + Phosphatidylcholine <-> 2-Acyl-sn-glycero-3-phosphocholine + (9Z,12Z,15Z)-Octadecatrienoic acid  (unknownCompartment1)
   Genes: WP_102299109.1
   Note: Included by getKEGGModelForOrganism (using HMMs)

3. rxn07681
   Acetyl-CoA + OPC6-CoA <-> CoA + 3-Oxo-OPC8-CoA  (unknownCompartment1)
   Genes: WP_102296568.1
   Note: Included by getKEGGModelForOrganism (using HMMs)

4. rxn07685
   Acetyl-CoA + OPC4-CoA <-> CoA + 3-Oxo-OPC6-CoA  (unknownCompartment1)
   Genes: WP_102296568.1
   Note: Included by getKEGGModelForOrganism (using HMMs)

5. rxn07689
   Acetyl-CoA + (+)-7-Isojasmonic acid CoA <-> CoA + 3-Oxo-OPC4-CoA  (unknownCompartment1)
   Genes: WP_102296568.1
   Note: Included by getKEGGModelForOrganism (using HMMs)

Genes: WP_102299109.1, WP_102296568.1